bin1 (pavan-kumar-s/community_modelling): L-lysine biosynthesis IV
Organism: an organism or community that the file does not name
5 reactions and 4 genes.

1. Isocitrate:NAD+ oxidoreductase (decarboxylating) (rxn00505_c0), EC 1.1.1.286, 1.1.1.41
   NAD + Isocitrate => CO2 + NADH + 2-Oxoglutarate  (cytosol)
   Genes: (NODE_1_1114693_1115745 or NODE_5_241618_240548) and NODE_22_56327_55089
   KEGG R00709; MetaNetX MNXR100782

2. L-2-Aminoadipate:2-oxoglutarate aminotransferase (rxn01423_c0), EC 2.6.1.39
   2-Oxoglutarate + L-2-Aminoadipate <=> L-Glutamate + 2-Oxoadipate  (cytosol)
   Genes: NODE_2_486293_485130
   KEGG R01939; MetaNetX MNXR95160

3. (1R,2S)-1-hydroxybutane-1,2,4-tricarboxylate:NAD+ oxidoreductase (decarboxylating) (rxn01419_c0), EC 1.1.1.87, 1.1.1.286
   NAD + Homoisocitrate => CO2 + NADH + 2-Oxoadipate  (cytosol)
   KEGG R01934; MetaNetX MNXR107239

4. Isocitrate:NAD+ oxidoreductase (decarboxylating) (rxn15056_c0), EC 1.1.1.87, 1.1.1.286
   NAD + D-threo-Isocitric acid => CO2 + NADH + 2-Oxoglutarate  (cytosol)

5. Isocitrate:NAD+ oxidoreductase (decarboxylating) (rxn15057_c0), EC 1.1.1.87, 1.1.1.286
   NAD + D-erythro-Isocitric acid => CO2 + NADH + 2-Oxoglutarate  (cytosol)